One subsystem of Path2Models BMID000000142245, a genome-scale metabolic model of Chlamydia trachomatis IU824: 1 reaction and 2 genes.
The model assigns no subsystems; reactions are grouped by the KEGG pathway of their KEGG reaction, so a group may be only a fragment of its pathway. Arrows are two-way because the pipeline did not curate directions.

1. D-Ribulose-5-phosphate 3-epimerase, EC 5.1.3.1
   D-xylulose 5-phosphate(2-) ⇌ D-ribulose 5-phosphate(2-)  (intracellular)
   Genes: BN197_1221 or MetaCyc_GJU4_125_MONOMER

Genes: BN197_1221, MetaCyc_GJU4_125_MONOMER

Subsystem: Pentose and glucuronate interconversions